One subsystem of Mada85 (Talon-Jost/SynCom), a genome-scale metabolic model of an organism or community that the file does not name: 58 reactions and 13 genes.

1. 6-Carboxyhexanoyl-CoA:L-alanine C-carboxyhexanoyltransferase (decarboxylating), EC 2.3.1.47
   H+ + L-Alanine + Pimeloyl-CoA -> CO2 + CoA + 8-Amino-7-oxononanoate  (cytosol)
   Genes: gnl_DSMZ_unitig_0_quiver_consensus_1597427_1596273
   KEGG R03210; MetaNetX MNXR95854

2. Dodecanoyl-[acyl-carrier protein]:malonyl-CoA C-acyltransferase(decarboxylating, oxoacyl- and enoyl-reducing), EC 2.3.1.86
   H+ + NADH + (2E)-Dodecenoyl-[acp] -> NAD + Dodecanoyl-ACP  (cytosol)
   Genes: gnl_DSMZ_unitig_0_quiver_consensus_1211454_1209952 or gnl_DSMZ_unitig_0_quiver_consensus_1603439_1601883 or gnl_DSMZ_unitig_0_quiver_consensus_1694749_1694015 or gnl_DSMZ_unitig_0_quiver_consensus_230616_232151 or gnl_DSMZ_unitig_0_quiver_consensus_2468407_2469864 or gnl_DSMZ_unitig_0_quiver_consensus_3286444_3284924 or gnl_DSMZ_unitig_0_quiver_consensus_3290006_3288423 or gnl_DSMZ_unitig_0_quiver_consensus_516676_518130 or gnl_DSMZ_unitig_0_quiver_consensus_912853_911351
   KEGG R04724; MetaNetX MNXR109080

3. dodecanoyl-[acyl-carrier-protein]:malonyl-[acyl-carrier-protein] C-acyltransferase (decarboxylating), EC 2.3.1.86
   H+ + Dodecanoyl-ACP + Malonyl-acyl-carrierprotein- -> CO2 + 3-oxotetradecanoyl-acp + ACP  (cytosol)
   Genes: gnl_DSMZ_unitig_0_quiver_consensus_1211454_1209952 or gnl_DSMZ_unitig_0_quiver_consensus_1603439_1601883 or gnl_DSMZ_unitig_0_quiver_consensus_1950703_1951665 or gnl_DSMZ_unitig_0_quiver_consensus_1952090_1953304 or gnl_DSMZ_unitig_0_quiver_consensus_230616_232151 or gnl_DSMZ_unitig_0_quiver_consensus_2468407_2469864 or gnl_DSMZ_unitig_0_quiver_consensus_3286444_3284924 or gnl_DSMZ_unitig_0_quiver_consensus_3290006_3288423 or gnl_DSMZ_unitig_0_quiver_consensus_516676_518130 or gnl_DSMZ_unitig_0_quiver_consensus_912853_911351
   KEGG R04726; MetaNetX MNXR109082

4. (3R)-3-Hydroxytetradecanoyl-[acyl-carrier-protein]:NADP+ oxidoreductase, EC 2.3.1.86
   NADP + HMA <-> H+ + NADPH + 3-oxotetradecanoyl-acp  (cytosol)
   Genes: gnl_DSMZ_unitig_0_quiver_consensus_1211454_1209952 or gnl_DSMZ_unitig_0_quiver_consensus_1603439_1601883 or gnl_DSMZ_unitig_0_quiver_consensus_230616_232151 or gnl_DSMZ_unitig_0_quiver_consensus_2468407_2469864 or gnl_DSMZ_unitig_0_quiver_consensus_3286444_3284924 or gnl_DSMZ_unitig_0_quiver_consensus_3290006_3288423 or gnl_DSMZ_unitig_0_quiver_consensus_511825_511067 or gnl_DSMZ_unitig_0_quiver_consensus_516676_518130 or gnl_DSMZ_unitig_0_quiver_consensus_912853_911351
   KEGG R04566; MetaNetX MNXR94944

5. (3R)-3-Hydroxybutanoyl-[acyl-carrier-protein] hydro-lyase, EC 4.2.1.59, 4.2.1.58, 4.2.1.60, 4.2.1.61
   (R)-3-Hydroxybutanoyl-[acyl-carrier protein] -> H2O + But-2-enoyl-[acyl-carrier protein]  (cytosol)
   KEGG R04428; MetaNetX MNXR94886

6. Butyryl-[acyl-carrier protein]:malonyl-CoA C-acyltransferase(decarboxylating, oxoacyl- and enoyl-reducing), EC 2.3.1.86
   H+ + NADH + But-2-enoyl-[acyl-carrier protein] -> NAD + Butyryl-ACP  (cytosol)
   Genes: gnl_DSMZ_unitig_0_quiver_consensus_1211454_1209952 or gnl_DSMZ_unitig_0_quiver_consensus_1603439_1601883 or gnl_DSMZ_unitig_0_quiver_consensus_1694749_1694015 or gnl_DSMZ_unitig_0_quiver_consensus_230616_232151 or gnl_DSMZ_unitig_0_quiver_consensus_2468407_2469864 or gnl_DSMZ_unitig_0_quiver_consensus_3286444_3284924 or gnl_DSMZ_unitig_0_quiver_consensus_3290006_3288423 or gnl_DSMZ_unitig_0_quiver_consensus_516676_518130 or gnl_DSMZ_unitig_0_quiver_consensus_912853_911351
   KEGG R04429; MetaNetX MNXR108883

7. butyryl-[acyl-carrier protein]:malonyl-[acyl-carrier-protein] C-acyltransferase (decarboxylating), EC 2.3.1.86
   H+ + Butyryl-ACP + Malonyl-acyl-carrierprotein- -> CO2 + 3-Oxohexanoyl-[acp] + ACP  (cytosol)
   Genes: gnl_DSMZ_unitig_0_quiver_consensus_1211454_1209952 or gnl_DSMZ_unitig_0_quiver_consensus_1603439_1601883 or gnl_DSMZ_unitig_0_quiver_consensus_1950703_1951665 or gnl_DSMZ_unitig_0_quiver_consensus_1952090_1953304 or gnl_DSMZ_unitig_0_quiver_consensus_230616_232151 or gnl_DSMZ_unitig_0_quiver_consensus_2468407_2469864 or gnl_DSMZ_unitig_0_quiver_consensus_3286444_3284924 or gnl_DSMZ_unitig_0_quiver_consensus_3290006_3288423 or gnl_DSMZ_unitig_0_quiver_consensus_516676_518130 or gnl_DSMZ_unitig_0_quiver_consensus_912853_911351
   KEGG R04952; MetaNetX MNXR109245

8. (3R)-3-Hydroxyhexanoyl-[acyl-carrier-protein]:NADP+ oxidoreductase, EC 2.3.1.86
   NADP + D-3-Hydroxyhexanoyl-[acp] <-> H+ + NADPH + 3-Oxohexanoyl-[acp]  (cytosol)
   Genes: gnl_DSMZ_unitig_0_quiver_consensus_1211454_1209952 or gnl_DSMZ_unitig_0_quiver_consensus_1603439_1601883 or gnl_DSMZ_unitig_0_quiver_consensus_230616_232151 or gnl_DSMZ_unitig_0_quiver_consensus_2468407_2469864 or gnl_DSMZ_unitig_0_quiver_consensus_3286444_3284924 or gnl_DSMZ_unitig_0_quiver_consensus_3290006_3288423 or gnl_DSMZ_unitig_0_quiver_consensus_511825_511067 or gnl_DSMZ_unitig_0_quiver_consensus_516676_518130 or gnl_DSMZ_unitig_0_quiver_consensus_912853_911351
   KEGG R04953; MetaNetX MNXR94952

9. 3-hydroxyacyl-[acyl-carrier-protein] dehydratase (n-C4:0), EC 4.2.1.59, 4.2.1.58, 4.2.1.60, 4.2.1.61
   (R)-3-Hydroxyacyl-[acyl-carrier protein] <-> H2O + But-2-enoyl-[acyl-carrier protein]  (cytosol)

10. (3R)-3-Hydroxybutanoyl-[acyl-carrier-protein] hydro-lyase, EC 2.3.1.86
   D-3-Hydroxyhexanoyl-[acp] <-> H2O + (2E)-Hexenoyl-[acp]  (cytosol)
   Genes: gnl_DSMZ_unitig_0_quiver_consensus_1211454_1209952 or gnl_DSMZ_unitig_0_quiver_consensus_1603439_1601883 or gnl_DSMZ_unitig_0_quiver_consensus_230616_232151 or gnl_DSMZ_unitig_0_quiver_consensus_2468407_2469864 or gnl_DSMZ_unitig_0_quiver_consensus_3286444_3284924 or gnl_DSMZ_unitig_0_quiver_consensus_3290006_3288423 or gnl_DSMZ_unitig_0_quiver_consensus_516676_518130 or gnl_DSMZ_unitig_0_quiver_consensus_912853_911351
   KEGG R04954; MetaNetX MNXR94887

11. Hexanoyl-[acyl-carrier protein]:malonyl-CoA C-acyltransferase(decarboxylating, oxoacyl- and enoyl-reducing), EC 2.3.1.86
   H+ + NADH + (2E)-Hexenoyl-[acp] -> NAD + Hexanoyl-ACP  (cytosol)
   Genes: gnl_DSMZ_unitig_0_quiver_consensus_1211454_1209952 or gnl_DSMZ_unitig_0_quiver_consensus_1603439_1601883 or gnl_DSMZ_unitig_0_quiver_consensus_1694749_1694015 or gnl_DSMZ_unitig_0_quiver_consensus_230616_232151 or gnl_DSMZ_unitig_0_quiver_consensus_2468407_2469864 or gnl_DSMZ_unitig_0_quiver_consensus_3286444_3284924 or gnl_DSMZ_unitig_0_quiver_consensus_3290006_3288423 or gnl_DSMZ_unitig_0_quiver_consensus_516676_518130 or gnl_DSMZ_unitig_0_quiver_consensus_912853_911351
   KEGG R04955; MetaNetX MNXR109246

12. hexanoyl-[acyl-carrier protein]:malonyl-[acyl-carrier-protein] C-acyltransferase (decarboxylating), EC 2.3.1.86
   H+ + Hexanoyl-ACP + Malonyl-acyl-carrierprotein- -> CO2 + 3-oxooctanoyl-acp + ACP  (cytosol)
   Genes: gnl_DSMZ_unitig_0_quiver_consensus_1211454_1209952 or gnl_DSMZ_unitig_0_quiver_consensus_1603439_1601883 or gnl_DSMZ_unitig_0_quiver_consensus_1950703_1951665 or gnl_DSMZ_unitig_0_quiver_consensus_1952090_1953304 or gnl_DSMZ_unitig_0_quiver_consensus_230616_232151 or gnl_DSMZ_unitig_0_quiver_consensus_2468407_2469864 or gnl_DSMZ_unitig_0_quiver_consensus_3286444_3284924 or gnl_DSMZ_unitig_0_quiver_consensus_3290006_3288423 or gnl_DSMZ_unitig_0_quiver_consensus_516676_518130 or gnl_DSMZ_unitig_0_quiver_consensus_912853_911351
   KEGG R04957; MetaNetX MNXR109248

13. (3R)-3-Hydroxyoctanoyl-[acyl-carrier-protein]:NADP+ oxidoreductase, EC 2.3.1.86
   NADP + (R)-3-Hydroxyoctanoyl-[acyl-carrier protein] <-> H+ + NADPH + 3-oxooctanoyl-acp  (cytosol)
   Genes: gnl_DSMZ_unitig_0_quiver_consensus_1211454_1209952 or gnl_DSMZ_unitig_0_quiver_consensus_1603439_1601883 or gnl_DSMZ_unitig_0_quiver_consensus_230616_232151 or gnl_DSMZ_unitig_0_quiver_consensus_2468407_2469864 or gnl_DSMZ_unitig_0_quiver_consensus_3286444_3284924 or gnl_DSMZ_unitig_0_quiver_consensus_3290006_3288423 or gnl_DSMZ_unitig_0_quiver_consensus_511825_511067 or gnl_DSMZ_unitig_0_quiver_consensus_516676_518130 or gnl_DSMZ_unitig_0_quiver_consensus_912853_911351
   KEGG R04536; MetaNetX MNXR94953

14. (3R)-3-Hydroxypalmitoyl-[acyl-carrier-protein] hydro-lyase, EC 2.3.1.86
   R-3-hydroxypalmitoyl-acyl-carrierprotein- <-> H2O + (2E)-Hexadecenoyl-[acp]  (cytosol)
   Genes: gnl_DSMZ_unitig_0_quiver_consensus_1211454_1209952 or gnl_DSMZ_unitig_0_quiver_consensus_1603439_1601883 or gnl_DSMZ_unitig_0_quiver_consensus_230616_232151 or gnl_DSMZ_unitig_0_quiver_consensus_2468407_2469864 or gnl_DSMZ_unitig_0_quiver_consensus_3286444_3284924 or gnl_DSMZ_unitig_0_quiver_consensus_3290006_3288423 or gnl_DSMZ_unitig_0_quiver_consensus_516676_518130 or gnl_DSMZ_unitig_0_quiver_consensus_912853_911351
   KEGG R04544; MetaNetX MNXR94881

15. Hexadecanoyl-[acyl-carrier protein]:malonyl-CoA C-acyltransferase(decarboxylating, oxoacyl- and enoyl-reducing), EC 2.3.1.86
   H+ + NADH + (2E)-Hexadecenoyl-[acp] -> NAD + hexadecanoyl-acp  (cytosol)
   Genes: gnl_DSMZ_unitig_0_quiver_consensus_1211454_1209952 or gnl_DSMZ_unitig_0_quiver_consensus_1603439_1601883 or gnl_DSMZ_unitig_0_quiver_consensus_1694749_1694015 or gnl_DSMZ_unitig_0_quiver_consensus_230616_232151 or gnl_DSMZ_unitig_0_quiver_consensus_2468407_2469864 or gnl_DSMZ_unitig_0_quiver_consensus_3286444_3284924 or gnl_DSMZ_unitig_0_quiver_consensus_3290006_3288423 or gnl_DSMZ_unitig_0_quiver_consensus_516676_518130 or gnl_DSMZ_unitig_0_quiver_consensus_912853_911351
   KEGG R04969; MetaNetX MNXR109258

16. trans hexadecenoyl-[acp] reductase, EC 1.3.1.9
   H+ + NADH + (2E)-Hexadecenoyl-[acp] -> NAD + Palmitoyl-ACP  (cytosol)
   Genes: gnl_DSMZ_unitig_0_quiver_consensus_1694749_1694015

17. 3-oxoacyl-[acyl-carrier-protein] synthase (n-C18:0), EC 2.3.1.179, 2.3.1.41
   H+ + Malonyl-acyl-carrierprotein- + Palmitoyl-ACP -> CO2 + ACP + 3-Oxooctadecanoyl-[acyl-carrier protein]  (cytosol)
   Genes: gnl_DSMZ_unitig_0_quiver_consensus_1952090_1953304

18. 3-oxoacyl-[acyl-carrier-protein] reductase (n-C18:0), EC 1.1.1.100
   H+ + NADPH + 3-Oxooctadecanoyl-[acyl-carrier protein] <-> NADP + R-3-Hydroxyoctadecanoyl-acyl-carrierprotein-  (cytosol)
   Genes: gnl_DSMZ_unitig_0_quiver_consensus_511825_511067

19. 3-hydroxyacyl-[acyl-carrier-protein] dehydratase (n-C18:0), EC 4.2.1.59, 4.2.1.58, 4.2.1.60, 4.2.1.61
   R-3-Hydroxyoctadecanoyl-acyl-carrierprotein- -> H2O + trans-octadec-2-enoyl-[acyl-carrier protein]  (cytosol)
   KEGG R07764; MetaNetX MNXR94883

20. (3R)-3-Hydroxybutanoyl-[acyl-carrier-protein] hydro-lyase, EC 2.3.1.86
   (R)-3-Hydroxyoctanoyl-[acyl-carrier protein] -> H2O + (2E)-Octenoyl-[acp]  (cytosol)
   Genes: gnl_DSMZ_unitig_0_quiver_consensus_1211454_1209952 or gnl_DSMZ_unitig_0_quiver_consensus_1603439_1601883 or gnl_DSMZ_unitig_0_quiver_consensus_230616_232151 or gnl_DSMZ_unitig_0_quiver_consensus_2468407_2469864 or gnl_DSMZ_unitig_0_quiver_consensus_3286444_3284924 or gnl_DSMZ_unitig_0_quiver_consensus_3290006_3288423 or gnl_DSMZ_unitig_0_quiver_consensus_516676_518130 or gnl_DSMZ_unitig_0_quiver_consensus_912853_911351
   KEGG R04537; MetaNetX MNXR94888

21. Octanoyl-[acyl-carrier protein]:malonyl-CoA C-acyltransferase(decarboxylating, oxoacyl- and enoyl-reducing), EC 2.3.1.86
   H+ + NADH + (2E)-Octenoyl-[acp] -> NAD + Octanoyl-ACP  (cytosol)
   Genes: gnl_DSMZ_unitig_0_quiver_consensus_1211454_1209952 or gnl_DSMZ_unitig_0_quiver_consensus_1603439_1601883 or gnl_DSMZ_unitig_0_quiver_consensus_1694749_1694015 or gnl_DSMZ_unitig_0_quiver_consensus_230616_232151 or gnl_DSMZ_unitig_0_quiver_consensus_2468407_2469864 or gnl_DSMZ_unitig_0_quiver_consensus_3286444_3284924 or gnl_DSMZ_unitig_0_quiver_consensus_3290006_3288423 or gnl_DSMZ_unitig_0_quiver_consensus_516676_518130 or gnl_DSMZ_unitig_0_quiver_consensus_912853_911351
   KEGG R04958; MetaNetX MNXR109249

22. Octanoyl-[acyl-carrier protein]:malonyl-[acyl-carrier-protein] C-acyltransferase (decarboxylating), EC 2.3.1.86
   H+ + Octanoyl-ACP + Malonyl-acyl-carrierprotein- -> CO2 + 3-oxodecanoyl-acp + ACP  (cytosol)
   Genes: gnl_DSMZ_unitig_0_quiver_consensus_1211454_1209952 or gnl_DSMZ_unitig_0_quiver_consensus_1603439_1601883 or gnl_DSMZ_unitig_0_quiver_consensus_1950703_1951665 or gnl_DSMZ_unitig_0_quiver_consensus_1952090_1953304 or gnl_DSMZ_unitig_0_quiver_consensus_230616_232151 or gnl_DSMZ_unitig_0_quiver_consensus_2468407_2469864 or gnl_DSMZ_unitig_0_quiver_consensus_3286444_3284924 or gnl_DSMZ_unitig_0_quiver_consensus_3290006_3288423 or gnl_DSMZ_unitig_0_quiver_consensus_516676_518130 or gnl_DSMZ_unitig_0_quiver_consensus_912853_911351
   KEGG R04960; MetaNetX MNXR109251

23. (3R)-3-Hydroxydecanoyl-[acyl-carrier-protein]:NADP+ oxidoreductase, EC 2.3.1.86
   H+ + NADPH + 3-oxodecanoyl-acp -> NADP + (R)-3-Hydroxydecanoyl-[acyl-carrier protein]  (cytosol)
   Genes: gnl_DSMZ_unitig_0_quiver_consensus_1211454_1209952 or gnl_DSMZ_unitig_0_quiver_consensus_1603439_1601883 or gnl_DSMZ_unitig_0_quiver_consensus_230616_232151 or gnl_DSMZ_unitig_0_quiver_consensus_2468407_2469864 or gnl_DSMZ_unitig_0_quiver_consensus_3286444_3284924 or gnl_DSMZ_unitig_0_quiver_consensus_3290006_3288423 or gnl_DSMZ_unitig_0_quiver_consensus_511825_511067 or gnl_DSMZ_unitig_0_quiver_consensus_516676_518130 or gnl_DSMZ_unitig_0_quiver_consensus_912853_911351
   KEGG R04534; MetaNetX MNXR94941

24. (3R)-3-Hydroxybutanoyl-[acyl-carrier-protein] hydro-lyase, EC 2.3.1.86
   (R)-3-Hydroxydecanoyl-[acyl-carrier protein] <-> H2O + (2E)-Decenoyl-[acp]  (cytosol)
   Genes: gnl_DSMZ_unitig_0_quiver_consensus_1211454_1209952 or gnl_DSMZ_unitig_0_quiver_consensus_1603439_1601883 or gnl_DSMZ_unitig_0_quiver_consensus_230616_232151 or gnl_DSMZ_unitig_0_quiver_consensus_2468407_2469864 or gnl_DSMZ_unitig_0_quiver_consensus_3286444_3284924 or gnl_DSMZ_unitig_0_quiver_consensus_3290006_3288423 or gnl_DSMZ_unitig_0_quiver_consensus_516676_518130 or gnl_DSMZ_unitig_0_quiver_consensus_912853_911351
   KEGG R04535; MetaNetX MNXR94876

25. Decanoyl-[acyl-carrier protein]:malonyl-CoA C-acyltransferase(decarboxylating, oxoacyl- and enoyl-reducing), EC 2.3.1.86
   H+ + NADH + (2E)-Decenoyl-[acp] -> NAD + Decanoyl-ACP  (cytosol)
   Genes: gnl_DSMZ_unitig_0_quiver_consensus_1211454_1209952 or gnl_DSMZ_unitig_0_quiver_consensus_1603439_1601883 or gnl_DSMZ_unitig_0_quiver_consensus_1694749_1694015 or gnl_DSMZ_unitig_0_quiver_consensus_230616_232151 or gnl_DSMZ_unitig_0_quiver_consensus_2468407_2469864 or gnl_DSMZ_unitig_0_quiver_consensus_3286444_3284924 or gnl_DSMZ_unitig_0_quiver_consensus_3290006_3288423 or gnl_DSMZ_unitig_0_quiver_consensus_516676_518130 or gnl_DSMZ_unitig_0_quiver_consensus_912853_911351
   KEGG R04961; MetaNetX MNXR109252

26. Decanoyl-[acyl-carrier protein]:malonyl-[acyl-carrier-protein] C-acyltransferase (decarboxylating), EC 2.3.1.86
   H+ + Decanoyl-ACP + Malonyl-acyl-carrierprotein- -> CO2 + 3-oxododecanoyl-acp + ACP  (cytosol)
   Genes: gnl_DSMZ_unitig_0_quiver_consensus_1211454_1209952 or gnl_DSMZ_unitig_0_quiver_consensus_1603439_1601883 or gnl_DSMZ_unitig_0_quiver_consensus_1950703_1951665 or gnl_DSMZ_unitig_0_quiver_consensus_1952090_1953304 or gnl_DSMZ_unitig_0_quiver_consensus_230616_232151 or gnl_DSMZ_unitig_0_quiver_consensus_2468407_2469864 or gnl_DSMZ_unitig_0_quiver_consensus_3286444_3284924 or gnl_DSMZ_unitig_0_quiver_consensus_3290006_3288423 or gnl_DSMZ_unitig_0_quiver_consensus_516676_518130 or gnl_DSMZ_unitig_0_quiver_consensus_912853_911351
   KEGG R04963; MetaNetX MNXR109254

27. (3R)-3-Hydroxydodecanoyl-[acyl-carrier-protein]:NADP+ oxidoreductase, EC 2.3.1.86
   NADP + D-3-Hydroxydodecanoyl-[acp] <-> H+ + NADPH + 3-oxododecanoyl-acp  (cytosol)
   Genes: gnl_DSMZ_unitig_0_quiver_consensus_1211454_1209952 or gnl_DSMZ_unitig_0_quiver_consensus_1603439_1601883 or gnl_DSMZ_unitig_0_quiver_consensus_230616_232151 or gnl_DSMZ_unitig_0_quiver_consensus_2468407_2469864 or gnl_DSMZ_unitig_0_quiver_consensus_3286444_3284924 or gnl_DSMZ_unitig_0_quiver_consensus_3290006_3288423 or gnl_DSMZ_unitig_0_quiver_consensus_511825_511067 or gnl_DSMZ_unitig_0_quiver_consensus_516676_518130 or gnl_DSMZ_unitig_0_quiver_consensus_912853_911351
   KEGG R04964; MetaNetX MNXR94942

28. (3R)-3-Hydroxypalmitoyl-[acyl-carrier-protein] hydro-lyase, EC 2.3.1.86
   HMA <-> H2O + (2E)-Tetradecenoyl-[acp]  (cytosol)
   Genes: gnl_DSMZ_unitig_0_quiver_consensus_1211454_1209952 or gnl_DSMZ_unitig_0_quiver_consensus_1603439_1601883 or gnl_DSMZ_unitig_0_quiver_consensus_230616_232151 or gnl_DSMZ_unitig_0_quiver_consensus_2468407_2469864 or gnl_DSMZ_unitig_0_quiver_consensus_3286444_3284924 or gnl_DSMZ_unitig_0_quiver_consensus_3290006_3288423 or gnl_DSMZ_unitig_0_quiver_consensus_516676_518130 or gnl_DSMZ_unitig_0_quiver_consensus_912853_911351
   KEGG R04568; MetaNetX MNXR94879

29. Tetradecanoyl-[acyl-carrier protein]:malonyl-CoA C-acyltransferase(decarboxylating, oxoacyl- and enoyl-reducing), EC 2.3.1.86
   H+ + NADH + (2E)-Tetradecenoyl-[acp] -> NAD + Myristoyl-ACP  (cytosol)
   Genes: gnl_DSMZ_unitig_0_quiver_consensus_1211454_1209952 or gnl_DSMZ_unitig_0_quiver_consensus_1603439_1601883 or gnl_DSMZ_unitig_0_quiver_consensus_1694749_1694015 or gnl_DSMZ_unitig_0_quiver_consensus_230616_232151 or gnl_DSMZ_unitig_0_quiver_consensus_2468407_2469864 or gnl_DSMZ_unitig_0_quiver_consensus_3286444_3284924 or gnl_DSMZ_unitig_0_quiver_consensus_3290006_3288423 or gnl_DSMZ_unitig_0_quiver_consensus_516676_518130 or gnl_DSMZ_unitig_0_quiver_consensus_912853_911351
   KEGG R04966; MetaNetX MNXR109255

30. Tetradecanoyl-[acyl-carrier protein]:malonyl-[acyl-carrier-protein] C-acyltransferase (decarboxylating), EC 2.3.1.86
   H+ + Myristoyl-ACP + Malonyl-acyl-carrierprotein- -> CO2 + 3-oxohexadecanoyl-acp + ACP  (cytosol)
   Genes: gnl_DSMZ_unitig_0_quiver_consensus_1211454_1209952 or gnl_DSMZ_unitig_0_quiver_consensus_1603439_1601883 or gnl_DSMZ_unitig_0_quiver_consensus_1950703_1951665 or gnl_DSMZ_unitig_0_quiver_consensus_1952090_1953304 or gnl_DSMZ_unitig_0_quiver_consensus_230616_232151 or gnl_DSMZ_unitig_0_quiver_consensus_2468407_2469864 or gnl_DSMZ_unitig_0_quiver_consensus_3286444_3284924 or gnl_DSMZ_unitig_0_quiver_consensus_3290006_3288423 or gnl_DSMZ_unitig_0_quiver_consensus_516676_518130 or gnl_DSMZ_unitig_0_quiver_consensus_912853_911351
   KEGG R04968; MetaNetX MNXR109257

31. (3R)-3-Hydroxypalmitoyl-[acyl-carrier-protein]:NADP+ oxidoreductase, EC 2.3.1.86
   NADP + R-3-hydroxypalmitoyl-acyl-carrierprotein- <-> H+ + NADPH + 3-oxohexadecanoyl-acp  (cytosol)
   Genes: gnl_DSMZ_unitig_0_quiver_consensus_1211454_1209952 or gnl_DSMZ_unitig_0_quiver_consensus_1603439_1601883 or gnl_DSMZ_unitig_0_quiver_consensus_230616_232151 or gnl_DSMZ_unitig_0_quiver_consensus_2468407_2469864 or gnl_DSMZ_unitig_0_quiver_consensus_3286444_3284924 or gnl_DSMZ_unitig_0_quiver_consensus_3290006_3288423 or gnl_DSMZ_unitig_0_quiver_consensus_511825_511067 or gnl_DSMZ_unitig_0_quiver_consensus_516676_518130 or gnl_DSMZ_unitig_0_quiver_consensus_912853_911351
   KEGG R04543; MetaNetX MNXR94946

32. (3R)-3-Hydroxybutanoyl-[acyl-carrier protein]:NADP+ oxidoreductase, EC 2.3.1.86
   NADP + (R)-3-Hydroxybutanoyl-[acyl-carrier protein] <-> H+ + NADPH + Acetoacetyl-ACP  (cytosol)
   Genes: gnl_DSMZ_unitig_0_quiver_consensus_1211454_1209952 or gnl_DSMZ_unitig_0_quiver_consensus_1603439_1601883 or gnl_DSMZ_unitig_0_quiver_consensus_230616_232151 or gnl_DSMZ_unitig_0_quiver_consensus_2468407_2469864 or gnl_DSMZ_unitig_0_quiver_consensus_3286444_3284924 or gnl_DSMZ_unitig_0_quiver_consensus_3290006_3288423 or gnl_DSMZ_unitig_0_quiver_consensus_511825_511067 or gnl_DSMZ_unitig_0_quiver_consensus_516676_518130 or gnl_DSMZ_unitig_0_quiver_consensus_912853_911351
   KEGG R04533; MetaNetX MNXR94951

33. acyl-[acyl-carrier-protein]:NAD+ oxidoreductase, EC 1.3.1.9
   H+ + NADH + trans-2,3-Dehydroacyl-[acyl-carrier protein] -> NAD + Acyl-[acyl-carrier protein]  (cytosol)
   Genes: gnl_DSMZ_unitig_0_quiver_consensus_1694749_1694015
   KEGG R01403; MetaNetX MNXR106970

34. (3R)-3-Hydroxypalmitoyl-[acyl-carrier protein] hydro-lyase, EC 4.2.1.59, 4.2.1.58, 4.2.1.60, 4.2.1.61
   R-3-hydroxypalmitoyl-acyl-carrierprotein- <-> H2O + 2-Hexadecenoyl-[acyl-carrier protein]  (cytosol)

35. rxn07579, EC 1.3.1.9
   H+ + NADH + (2E)-Octadecenoyl-[acp] -> NAD + Stearoyl-[acyl-carrier protein]  (cytosol)
   Genes: gnl_DSMZ_unitig_0_quiver_consensus_1694749_1694015
   KEGG R07765; MetaNetX MNXR111353

36. 3-oxoacyl-[acyl-carrier-protein] synthase (n-C12:1), EC 2.3.1.179, 2.3.1.41
   H+ + Malonyl-acyl-carrierprotein- + cis-dec-3-enoyl-[acyl-carrier protein] -> CO2 + ACP + 3-oxo-cis-dodec-5-enoyl-[acyl-carrier protein]  (cytosol)
   Genes: gnl_DSMZ_unitig_0_quiver_consensus_1952090_1953304

37. 3-oxoacyl-[acyl-carrier-protein] reductase (n-C12:1), EC 1.1.1.100
   H+ + NADPH + 3-oxo-cis-dodec-5-enoyl-[acyl-carrier protein] <-> NADP + (R)-3-hydroxy-cis-dodec-5-enoyl-[acyl-carrier protein]  (cytosol)
   Genes: gnl_DSMZ_unitig_0_quiver_consensus_511825_511067

38. 3-hydroxyacyl-[acyl-carrier-protein] dehydratase (n-C12:1), EC 4.2.1.59, 4.2.1.58, 4.2.1.60, 4.2.1.61
   (R)-3-hydroxy-cis-dodec-5-enoyl-[acyl-carrier protein] -> H2O + trans-3-cis-5-dodecenoyl-[acyl-carrier protein]  (cytosol)

39. enoyl-[acyl-carrier-protein] reductase (NADH) (n-C12:1), EC 1.3.1.9
   H+ + NADH + trans-3-cis-5-dodecenoyl-[acyl-carrier protein] <-> NAD + cis-dodec-5-enoyl-[acyl-carrier protein]  (cytosol)
   Genes: gnl_DSMZ_unitig_0_quiver_consensus_1694749_1694015

40. 3-oxoacyl-[acyl-carrier-protein] synthase (n-C14:1), EC 2.3.1.179, 2.3.1.41
   H+ + Malonyl-acyl-carrierprotein- + cis-dodec-5-enoyl-[acyl-carrier protein] -> CO2 + ACP + 3-oxo-cis-myristol-7-eoyl-[acyl-carrier protein]  (cytosol)
   Genes: gnl_DSMZ_unitig_0_quiver_consensus_1952090_1953304

41. 3-oxoacyl-[acyl-carrier-protein] reductase (n-C14:1), EC 1.1.1.100
   H+ + NADPH + 3-oxo-cis-myristol-7-eoyl-[acyl-carrier protein] <-> NADP + (R)-3-hydroxy-cis-myristol-7-eoyl-[acyl-carrier protein]  (cytosol)
   Genes: gnl_DSMZ_unitig_0_quiver_consensus_511825_511067

42. 3-hydroxyacyl-[acyl-carrier-protein] dehydratase (n-C14:1), EC 4.2.1.59, 4.2.1.58, 4.2.1.60, 4.2.1.61
   (R)-3-hydroxy-cis-myristol-7-eoyl-[acyl-carrier protein] -> H2O + trans-3-cis-7-myristoleoyl-[acyl-carrier protein]  (cytosol)

43. enoyl-[acyl-carrier-protein] reductase (NADH) (n-C14:1), EC 1.3.1.9
   H+ + NADH + trans-3-cis-7-myristoleoyl-[acyl-carrier protein] <-> NAD + Tetradecenoyl-ACP  (cytosol)
   Genes: gnl_DSMZ_unitig_0_quiver_consensus_1694749_1694015

44. 3-oxoacyl-[acyl-carrier-protein] synthase (n-C16:1), EC 2.3.1.179, 2.3.1.41
   H+ + Malonyl-acyl-carrierprotein- + Tetradecenoyl-ACP -> CO2 + ACP + 3-oxo-cis-palm-9-eoyl-[acyl-carrier protein]  (cytosol)
   Genes: gnl_DSMZ_unitig_0_quiver_consensus_1952090_1953304

45. 3-oxoacyl-[acyl-carrier-protein] reductase (n-C16:1), EC 1.1.1.100
   H+ + NADPH + 3-oxo-cis-palm-9-eoyl-[acyl-carrier protein] <-> NADP + (R)-3-hydroxy-cis-palm-9-eoyl-[acyl-carrier protein]  (cytosol)
   Genes: gnl_DSMZ_unitig_0_quiver_consensus_511825_511067

46. 3-hydroxyacyl-[acyl-carrier-protein] dehydratase (n-C16:1), EC 4.2.1.59, 4.2.1.58, 4.2.1.60, 4.2.1.61
   (R)-3-hydroxy-cis-palm-9-eoyl-[acyl-carrier protein] -> H2O + trans-3-cis-9-palmitoleoyl-[acyl-carrier protein]  (cytosol)

47. enoyl-[acyl-carrier-protein] reductase (NADH) (n-C16:1), EC 1.3.1.9
   H+ + NADH + trans-3-cis-9-palmitoleoyl-[acyl-carrier protein] <-> NAD + Hexadecenoyl-ACP  (cytosol)
   Genes: gnl_DSMZ_unitig_0_quiver_consensus_1694749_1694015

48. 3-oxoacyl-[acyl-carrier-protein] synthase (n-C18:1), EC 2.3.1.179, 2.3.1.41
   H+ + Malonyl-acyl-carrierprotein- + Hexadecenoyl-ACP -> CO2 + ACP + 3-oxo-cis-vacc-11-enoyl-[acyl-carrier protein]  (cytosol)
   Genes: gnl_DSMZ_unitig_0_quiver_consensus_1952090_1953304

49. 3-oxoacyl-[acyl-carrier-protein] reductase (n-C18:1), EC 1.1.1.100
   H+ + NADPH + 3-oxo-cis-vacc-11-enoyl-[acyl-carrier protein] <-> NADP + (R)-3-hydroxy-cis-vacc-11-enoyl-[acyl-carrier protein]  (cytosol)
   Genes: gnl_DSMZ_unitig_0_quiver_consensus_511825_511067

50. 3-hydroxyacyl-[acyl-carrier-protein] dehydratase (n-C18:1), EC 4.2.1.59, 4.2.1.58, 4.2.1.60, 4.2.1.61
   (R)-3-hydroxy-cis-vacc-11-enoyl-[acyl-carrier protein] -> H2O + trans-3-cis-11-vacceoyl-[acyl-carrier protein]  (cytosol)

51. enoyl-[acyl-carrier-protein] reductase (NADH) (n-C18:1), EC 1.3.1.9
   H+ + NADH + trans-3-cis-11-vacceoyl-[acyl-carrier protein] <-> NAD + Octadecenoyl-ACP  (cytosol)
   Genes: gnl_DSMZ_unitig_0_quiver_consensus_1694749_1694015

52. b-ketoacyl synthetase (Iso-C14:0), EC 2.3.1.179, 2.3.1.41
   12 H+ + 8 NADPH + 4 Malonyl-acyl-carrierprotein- + Iso-C6:0 ACP -> 4 H2O + 4 CO2 + 8 NADP + 4 ACP + Iso-C14:0 ACP  (cytosol)
   Genes: gnl_DSMZ_unitig_0_quiver_consensus_1952090_1953304

53. b-ketoacyl synthetase (Iso-C15:0), EC 2.3.1.179, 2.3.1.41
   12 H+ + 8 NADPH + 4 Malonyl-acyl-carrierprotein- + Iso-C7:0 ACP -> 4 H2O + 4 CO2 + 8 NADP + 4 ACP + iso-C15:0 ACP  (cytosol)
   Genes: gnl_DSMZ_unitig_0_quiver_consensus_1952090_1953304

54. b-ketoacyl synthetase (C15:0), EC 2.3.1.179, 2.3.1.41
   15 H+ + 10 NADPH + 5 Malonyl-acyl-carrierprotein- + Fatty Acid (n-C5:0 ACP) -> 5 H2O + 5 CO2 + 10 NADP + 5 ACP + pentadecanoyl-ACP (n-C15:0ACP)  (cytosol)
   Genes: gnl_DSMZ_unitig_0_quiver_consensus_1952090_1953304

55. b-ketoacyl synthetase (Iso-C16:0), EC 2.3.1.179, 2.3.1.41
   15 H+ + 10 NADPH + 5 Malonyl-acyl-carrierprotein- + Iso-C6:0 ACP -> 5 H2O + 5 CO2 + 10 NADP + 5 ACP + Iso-C16:0 ACP  (cytosol)
   Genes: gnl_DSMZ_unitig_0_quiver_consensus_1952090_1953304

56. b-ketoacyl synthetase (C17:0), EC 2.3.1.179, 2.3.1.41
   18 H+ + 12 NADPH + 6 Malonyl-acyl-carrierprotein- + Fatty Acid (n-C5:0 ACP) -> 6 H2O + 6 CO2 + 12 NADP + 6 ACP + heptadecanoyl-ACP (n-C17:0ACP)  (cytosol)
   Genes: gnl_DSMZ_unitig_0_quiver_consensus_1952090_1953304

57. MALONYL-ACPDECARBOX-RXN, EC 2.3.1.179, 2.3.1.41
   H+ + Malonyl-acyl-carrierprotein- -> CO2 + Acetyl-ACP  (cytosol)
   Genes: gnl_DSMZ_unitig_0_quiver_consensus_1952090_1953304

58. Acyl-[acyl-carrier-protein]:malonyl-[acyl-carrier-protein] C-acyltransferase (decarboxylating), EC 2.3.1.86
   H+ + Malonyl-acyl-carrierprotein- + Acetyl-ACP -> CO2 + Acetoacetyl-ACP + ACP  (cytosol)
   Genes: gnl_DSMZ_unitig_0_quiver_consensus_1211454_1209952 or gnl_DSMZ_unitig_0_quiver_consensus_1603439_1601883 or gnl_DSMZ_unitig_0_quiver_consensus_1950703_1951665 or gnl_DSMZ_unitig_0_quiver_consensus_1952090_1953304 or gnl_DSMZ_unitig_0_quiver_consensus_230616_232151 or gnl_DSMZ_unitig_0_quiver_consensus_2468407_2469864 or gnl_DSMZ_unitig_0_quiver_consensus_3286444_3284924 or gnl_DSMZ_unitig_0_quiver_consensus_3290006_3288423 or gnl_DSMZ_unitig_0_quiver_consensus_516676_518130 or gnl_DSMZ_unitig_0_quiver_consensus_912853_911351
   KEGG R04355; MetaNetX MNXR100912

Genes: gnl_DSMZ_unitig_0_quiver_consensus_1597427_1596273, gnl_DSMZ_unitig_0_quiver_consensus_1211454_1209952, gnl_DSMZ_unitig_0_quiver_consensus_1603439_1601883, gnl_DSMZ_unitig_0_quiver_consensus_1694749_1694015, gnl_DSMZ_unitig_0_quiver_consensus_230616_232151, gnl_DSMZ_unitig_0_quiver_consensus_2468407_2469864, gnl_DSMZ_unitig_0_quiver_consensus_3286444_3284924, gnl_DSMZ_unitig_0_quiver_consensus_3290006_3288423, gnl_DSMZ_unitig_0_quiver_consensus_516676_518130, gnl_DSMZ_unitig_0_quiver_consensus_912853_911351, gnl_DSMZ_unitig_0_quiver_consensus_511825_511067, gnl_DSMZ_unitig_0_quiver_consensus_1950703_1951665, gnl_DSMZ_unitig_0_quiver_consensus_1952090_1953304

Subsystem: 8-amino-7-oxononanoate biosynthesis I